One subsystem of tarmodelcandida (hongzhonglu/AlphaGEM), a genome-scale metabolic model of an organism or community that the file does not name: 9 reactions and 11 genes.

- 2-oxoadipic acid + L-glutamate <-> 2-oxoglutarate + L-2-aminoadipate in the cytosol. 2-aminoadipate transaminase (EC 2.6.1.39, 2.6.1.57, 2.6.1.7), encoded by A0A1D8PPA8 or A0A1D8PG20 or A0A1D8PGM8. PMID 10714900, 19342587. KEGG R01939; MetaNetX MNXR95160.
- ATP + H+ + L-2-aminoadipate + NADPH -> AMP + diphosphate + L-allysine + NADP(+) in the cytosol. L-aminoadipate-semialdehyde dehydrogenase (NADPH) (EC 1.2.1.31, 1.2.1.95, 2.7.8.7), encoded by A0A1D8PCV7 and Q59N08. PMID 3928261. MetaNetX MNXR95156.
- H+ + L-allysine + L-glutamate + NADPH -> H2O + L-saccharopine + NADP(+) in the cytosol. saccharopine dehydrogenase (NADP, L-glutamate forming) (EC 1.5.1.10), encoded by A0A1D8PKJ4. PMID 3123231. KEGG R02315; MetaNetX MNXR104236.
- H2O + L-saccharopine + NAD -> 2-oxoglutarate + H+ + L-lysine + NADH in the cytosol. saccharopine dehydrogenase (NAD, L-lysine forming) (EC 1.5.1.7), encoded by P43065. PMID 3928261. KEGG R00715; MetaNetX MNXR104237.
- homocitrate <-> but-1-ene-1,2,4-tricarboxylic acid + H2O in the mitochondrion. 2-methylcitrate dehydratase (EC 4.2.1.36), encoded by Q5A644. PMID 5908136. KEGG R03444; MetaNetX MNXR141287. MetaNetX ID curated (PR #220)
- but-1-ene-1,2,4-tricarboxylic acid + H2O <-> homoisocitrate in the mitochondrion. homoacontinate hydratase (EC 4.2.1.36), encoded by A0A1D8PT27 or Q5A644. PMID 2507177. KEGG R04371; MetaNetX MNXR100552.
- homoisocitrate + NAD -> 2-oxoadipic acid + CO2 + NADH in the mitochondrion. homoisocitrate dehydrogenase (EC 1.1.1.87), encoded by Q5A9D9. PMID 10714900. KEGG R01934; MetaNetX MNXR107239. model.S(606,430) curated (PR #222)
- S-adenosyl-L-methionine + [cytochrome c]-L-lysine <-> H+ + S-adenosyl-L-homocysteine + [cytochrome c]-N6-methyl-L-lysine in the cytosol. Cytochrome c lysine N-methyltransferase 1 (EC 2.1.1.59), encoded by A0A1D8PU71. KEGG R03875; MetaNetX MNXR108494. added after new annotation (PR #142)
- citrate <-> isocitrate in the mitochondrion. citrate hydroxymutase (EC 4.2.1.-), encoded by A0A1D8PT27. KEGG R01324; MetaNetX MNXR95384. added after new annotation (PR #142)

Subsystem: Lysine metabolism